A KEGG organism pathway
Organism: Acinetobacter sp. A1-4-2 (Prokaryotes > Bacteria > other Gammaproteobacteria > Acinetobacter)
Projected from a reference pathway through KEGG orthologs, so not all of it need apply to this organism.
Only part of this genome's gene assignments is listed here.

[Reactions]
  dTDP-glucose => dTDP-4-oxo-6-deoxy-D-glucose. dTDP-glucose <=> dTDP-4-oxo-6-deoxy-D-glucose + H2O (R06513, EC 4.2.1.46). Catalysed by dTDP-glucose 4,6-dehydratase: rfbB (ABJ384_02760).

Name of this pathway: Streptomycin biosynthesis - Acinetobacter sp. A1-4-2
KEGG pathway acaz00521
Class: Metabolism > Biosynthesis of other secondary metabolites
